AGORA2 Helicobacter pylori HPAG1: Miscellaneous
Organism: Helicobacter pylori HPAG1
11 reactions and 18 genes.
Reactions are grouped by the subsystem they have in other AGORA2 strains.

- Amide + H2O <=> R total + Ammonium in the cytoplasm. Amide hydrolase, encoded by HPAG1_RS03740.
- 2,3-bisphosphonato-D-glycerate(5-) + ATP + H+ <=> ADP + Cyclic 2,3-bisphospho-D-glycerate + phosphate in the cytoplasm. cyclic 2,3-diphosphoglycerate synthase, encoded by HPAG1_RS02200.
- L-arginine + Glyceraldehyde 3-phosphate <=> H+ + L-N2-(2-Carboxyethyl)arginine + phosphate in the cytoplasm. D-Glyceraldehyde 3-phosphate phosphatase, encoded by HPAG1_RS03195 or WP_000346543.1.
- CO2 + H2O <=> H+ + Bicarbonate in the cytoplasm. Carboxylic Acid Dissociation (EC 4.2.1.1), encoded by HPAG1_RS00030 or WP_011550096.1 or WP_000387130.1 or HPAG1_RS05710 or WP_000650197.1.
- tRNA-Containing-N7-Methylguanine + S-Adenosyl-L-homocysteine + H+ <=> tRNA-Guanine + S-Adenosyl-L-methionine in the cytoplasm. S-Adenosyl-L-Methionine:tRNA Guanine N7-Methyltransferase; (EC 2.1.1.33), encoded by WP_011550091.1 or WP_001106925.1.
- N-Substituted-Aminoacyl-tRNA + H2O => N-Substituted-Amino-Acid + tRNA in the cytoplasm. Aminoacyl-tRNA Aminoacylhydrolase (EC 3.1.1.29), encoded by HPAG1_RS02445.
- 2-Hydroxymethylnaphthalene + NAD+ <=> 2-Naphthaldehyde + H+ + NADH in the cytoplasm. alcohol:NAD+ oxidoreductase, encoded by HPAG1_RS05290.
- 1-Hydroxymethylnaphthalene + NAD+ <=> 1-Naphthaldehyde + H+ + NADH in the cytoplasm. alcohol:NAD+ oxidoreductase, encoded by HPAG1_RS05290.
- Primary alcohol + NAD+ <=> Aldehyde + H+ + NADH in the cytoplasm. primary_alcohol:NAD+ oxidoreductase, encoded by HPAG1_RS05290.
- Hydrogen peroxide + methanol => formaldehyde + 2 H2O in the cytoplasm. Peroxidase (Multiple Substrates) (EC 1.11.1.21, 1.11.1.6, 1.11.1.7), encoded by HPAG1_RS04320 or HPAG1_RS02375 or WP_000821153.1 or WP_000247365.1 or WP_000961672.1.
- Secondary alcohol + NAD+ <=> H+ + Ketone + NADH in the cytoplasm. Secondary_alcohol:NAD+ oxidoreductase, encoded by HPAG1_RS05290.